One subsystem of bin26.mdl (vicru93/Community-scale-metabolic-modelling-in-AD), a genome-scale metabolic model of an organism or community that the file does not name: 6 reactions and 13 genes.
The model file names no subsystems; reactions are grouped by the subsystem or pathway that their identifiers have in BiGG, VMH, KEGG or MetaCyc, so a group may be only a fragment of its pathway.

1. (S)-malate:NAD+ oxidoreductase (decarboxylating), EC 1.1.1.39, 1.1.1.38
   NAD + L-Malate => NADH + CO2 + Pyruvate  (cytosol)
   Genes: Anotacion_Arquea_Bin26_A6.CDS.271 and Anotacion_Arquea_Bin26_A6.CDS.271_mRNA

2. ATP:pyruvate,water phosphotransferase, EC 2.7.9.2
   H2O + ATP + Pyruvate => Phosphate + AMP + Phosphoenolpyruvate + 3 H+  (cytosol)
   Genes: Anotacion_Arquea_Bin26_A6.CDS.941_mRNA and Anotacion_Arquea_Bin26_A6.CDS.1247_mRNA and Anotacion_Arquea_Bin26_A6.CDS.638_mRNA and Anotacion_Arquea_Bin26_A6.CDS.1247 and Anotacion_Arquea_Bin26_A6.CDS.638 and Anotacion_Arquea_Bin26_A6.CDS.941

3. Acetyl phosphate phosphohydrolase, EC 3.6.1.7
   H2O + Acetylphosphate => Phosphate + Acetate + H+  (cytosol)
   Genes: Anotacion_Arquea_Bin26_A6.CDS.2114 and Anotacion_Arquea_Bin26_A6.CDS.2116 and Anotacion_Arquea_Bin26_A6.CDS.1649

4. (R)-S-Lactoylglutathione hydrolase, EC 3.1.2.6
   H2O + (R)-S-Lactoylglutathione => GSH + H+ + D-Lactate  (cytosol)
   Genes: Anotacion_Arquea_Bin26_A6.CDS.972 and Anotacion_Arquea_Bin26_A6.CDS.972_mRNA

5. lactate racemase, EC 5.1.2.1
   D-Lactate => L-Lactate  (cytosol)

6. (S)-Malate:(acceptor) oxidoreductase, EC 1.1.5.4
   FAD + H+ + L-Malate => FADH2 + Oxaloacetate  (cytosol)

Subsystem: Pyruvate metabolism